Purine catabolism in Acinetobacter baumannii 6014059
Subsystem of AGORA2 Acinetobacter baumannii 6014059, a genome-scale metabolic model of Acinetobacter baumannii 6014059, version 2.01. It holds 13 reactions and 13 genes.

- 5-amino-1-(5-phospho-D-ribosyl)imidazole-4-carboxylate + proton → 5-amino-1-(5-phospho-D-ribosyl)imidazole + Carbon dioxide in the cytosol. 5aizc decarboxylase (EC 4.1.1.21), encoded by (Acinetobacter_baumannii_6014059__.RAST.CDS.826 and Acinetobacter_baumannii_6014059__.RAST.CDS.827) or Acinetobacter_baumannii_6014059__.RAST.CDS.826 or Acinetobacter_baumannii_6014059__.RAST.CDS.827.
- Adenosine + Water + proton → Inosine + Ammonium in the cytosol. Adenosine Deaminase (EC 3.5.4.4), encoded by Acinetobacter_baumannii_6014059__.RAST.CDS.3152 or Acinetobacter_baumannii_6014059__.RAST.CDS.2448.
- Inosine + hydrogenphosphate ⇌ Hypoxanthine + alpha-D-Ribose 1-phosphate in the cytosol. Purine-Nucleoside Phosphorylase (Inosine) (EC 2.4.2.1, 2.4.2.15), encoded by Acinetobacter_baumannii_6014059__.RAST.CDS.905.
- Deoxyinosine + hydrogenphosphate ⇌ 2-Deoxy-D-ribose 1-phosphate + Hypoxanthine in the cytosol. Purine-Nucleoside Phosphorylase (Deoxyinosine) (EC 2.4.2.1, 2.4.2.4), encoded by Acinetobacter_baumannii_6014059__.RAST.CDS.905.
- 2-deoxyadenosine + hydrogenphosphate ⇌ 2-Deoxy-D-ribose 1-phosphate + Adenine in the cytosol. Purine-Nucleoside Phosphorylase (Deoxyadenosine) (EC 2.4.2.1), encoded by Acinetobacter_baumannii_6014059__.RAST.CDS.905.
- Deoxyguanosine + hydrogenphosphate ⇌ 2-Deoxy-D-ribose 1-phosphate + Guanine in the cytosol. Purine-Nucleoside Phosphorylase (Deoxyguanosine) (EC 2.4.2.1, 2.4.2.4), encoded by Acinetobacter_baumannii_6014059__.RAST.CDS.905.
- Guanine + Water + proton → Ammonium + Xanthine in the cytosol. Guanine Deaminase (EC 3.5.4.3), encoded by Acinetobacter_baumannii_6014059__.RAST.CDS.837.
- 5-Phospho-alpha-D-ribose 1-diphosphate + Xanthine → Diphosphate + Xanthosine 5-phosphate in the cytosol. xanthine phosphoribosyltransferase (EC 2.4.2.22, 2.4.2.8), encoded by Acinetobacter_baumannii_6014059__.RAST.CDS.839 or Acinetobacter_baumannii_6014059__.RAST.CDS.557.
- Water + Nicotinamide adenine dinucleotide + Xanthine → proton + Nicotinamide adenine dinucleotide - reduced + Urate in the cytosol. Xanthine:NAD+ Oxidoreductase (EC 1.17.1.4), encoded by Acinetobacter_baumannii_6014059__.RAST.CDS.1193 and Acinetobacter_baumannii_6014059__.RAST.CDS.1192 and Acinetobacter_baumannii_6014059__.RAST.CDS.1193.
- Guanosine + hydrogenphosphate ⇌ Guanine + alpha-D-Ribose 1-phosphate in the cytosol. Purine-Nucleoside Phosphorylase (Guanosine) (EC 2.4.2.1, 2.4.2.15), encoded by Acinetobacter_baumannii_6014059__.RAST.CDS.905.
- allantoate + Water ⇌ (-)-Ureidoglycolate + Urea in the cytosol. Allantoate amidinohydrolase (EC 3.5.3.4), encoded by Acinetobacter_baumannii_6014059__.RAST.CDS.535.
- Allantoin ⇌ (R)-Allantoin in the cytosol. (S)(+)-Allantoin racemase, encoded by Acinetobacter_baumannii_6014059__.RAST.CDS.3793.
- Water + IMP → Inosine + hydrogenphosphate in the cytosol. 5-Nucleotidase (IMP) (EC 3.1.3.5, 3.1.3.99), encoded by Acinetobacter_baumannii_6014059__.RAST.CDS.1139.

Genes: Acinetobacter_baumannii_6014059__.RAST.CDS.826, Acinetobacter_baumannii_6014059__.RAST.CDS.827, Acinetobacter_baumannii_6014059__.RAST.CDS.3152, Acinetobacter_baumannii_6014059__.RAST.CDS.2448, Acinetobacter_baumannii_6014059__.RAST.CDS.535, Acinetobacter_baumannii_6014059__.RAST.CDS.3793, Acinetobacter_baumannii_6014059__.RAST.CDS.837, Acinetobacter_baumannii_6014059__.RAST.CDS.1139, Acinetobacter_baumannii_6014059__.RAST.CDS.905, Acinetobacter_baumannii_6014059__.RAST.CDS.839, Acinetobacter_baumannii_6014059__.RAST.CDS.557, Acinetobacter_baumannii_6014059__.RAST.CDS.1193, Acinetobacter_baumannii_6014059__.RAST.CDS.1192